One subsystem of AGORA2 Helicobacter pylori CPY1124, a genome-scale metabolic model of Helicobacter pylori CPY1124, version 2.01: 24 reactions and 33 genes.
Reactions are grouped by the subsystem they have in other AGORA2 strains.

reaction | equation | compartment | EC | gene rule | PMID
1-Pyrroline-4-hydroxy-2-carboxylate aminohydrolase (decyclizing) | 1-Pyrroline-4-hydroxy-2-carboxylate + H2O + H+ ⇌ 2,5-Dioxopentanoate + Ammonium | cytoplasm | 3.5.4.22 | AYS42_RS07335 | -
5-deoxyadenosine nuclosidase | 5-Deoxyadenosine + H2O → 5-deoxyribose + Adenine | cytoplasm | - | - | -
N-acetylornithine carbamoyltransferase | N(2)-acetyl-L-ornithine + Carbamoyl phosphate → N-Acetyl-L-citrulline + phosphate | cytoplasm | 2.1.3.9 | WP_001177268.1 or AYS42_RS05385 | -
Adenosylmethionine Decarboxylase | S-Adenosyl-L-methionine + H+ → S-Adenosylmethioninamine + CO2 | cytoplasm | 4.1.1.50 | - | -
amidase | 4-Guanidinobutanamide + H2O → 4-Guanidinobutanoate + Ammonium | cytoplasm | 3.5.1.4 | AYS42_RS02455 | -
L-Arginine:glycine amidinotransferase | 4-Aminobutanoate + L-arginine ⇌ 4-Guanidinobutanoate + Ornithine | cytoplasm | - | WP_001155139.1 or AYS42_RS07285 | -
ornithine transaminase | 2-Oxoglutarate + Ornithine → L-Glutamate 5-semialdehyde + L-glutamate | cytoplasm | 2.6.1.13 | - | -
amidase | H2O + 2-Phenylacetamide → Ammonium + phenylacetate | cytoplasm | 3.5.1.4 | AYS42_RS02455 | -
amidase | Acetamide + H2O → Acetate + Ammonium | cytoplasm | 3.5.1.4 | AYS42_RS02455 | -
amidase | Acrylamide + H2O → acrylate + Ammonium | cytoplasm | 3.5.1.4 | AYS42_RS02455 | -
arginine decarboxylase | L-arginine + H+ → agmatinium(2+) + CO2 | cytoplasm | 4.1.1.19 | WP_001158556.1 or AYS42_RS02855 | -
Agmantine deiminase | agmatinium(2+) + H2O → N-Carbamoylputrescine + Ammonium | cytoplasm | 3.5.3.12 | WP_000827209.1 or AYS42_RS00685 | -
Creatinine iminohydrolase | creatinine + H2O + H+ ⇌ N-Methylhydantoin + Ammonium | cytoplasm | - | AYS42_RS04455 or ribA [WP_000825041.1] or AYS42_RS04465 | -
L-Erythro-4-Hydroxyglutamate:2-Oxoglutarate Aminotransferase | 2-Oxoglutarate + erythro-4-hydroxy-L-glutamate(1-) → 4-hydroxy-2-oxoglutarate(2-) + L-glutamate | cytoplasm | 2.6.1.1 | WP_000967319.1 or AYS42_RS03815 | -
2-dehydro-3-deoxy-phosphogluconate aldolase | 4-hydroxy-2-oxoglutarate(2-) ⇌ glyoxylate + Pyruvate | cytoplasm | 4.1.2.14 | (AYS42_RS02505 and AYS42_RS02505) or AYS42_RS02505 | -
gamma-glutamyl-gamma aminobutyric acid dehydrogenase | gamma-glutamyl-gamma-butyraldehyde + H2O + NADP+ ⇌ gamma-glutamyl-gamma aminobutyric acid + 2 H+ + NADPH | cytoplasm | 1.2.1.- | AYS42_RS01460 or WP_000860916.1 | -
Gamma-glutamyl-gamma aminobutyric acid dehydrogenase, NAD | gamma-glutamyl-gamma-butyraldehyde + H2O + NAD+ ⇌ gamma-glutamyl-gamma aminobutyric acid + 2 H+ + NADH | cytoplasm | 1.2.1.- | AYS42_RS01460 or WP_000860916.1 | -
Glutathionylspermidine synthetase | ATP + Reduced glutathione + Spermidine → ADP + Glutathionylspermidine + H+ + phosphate | cytoplasm | 6.3.1.8 | WP_001197199.1 | -
methylthioadenosine nucleosidase | 5-Methylthioadenosine + H2O → 5-Methylthio-D-ribose + Adenine | cytoplasm | 3.2.2.16 | - | -
L-ProlineNADP+ 5-oxidoreductase | NADP+ + L-proline ⇌ 1-Pyrroline-5-carboxylate + 2 H+ + NADPH | cytoplasm | 1.5.1.2 | WP_000404538.1 or AYS42_RS06505 | -
L-ProlineNAD+ 5-Oxidoreductase | NAD+ + L-proline → 1-Pyrroline-5-carboxylate + 2 H+ + NADH | cytoplasm | 1.5.1.2, 1.5.99.8 | WP_000404538.1 or AYS42_RS06505 | -
Proline Dehydrogenase | FAD + L-proline → 1-Pyrroline-5-carboxylate + FADH2 + H+ | cytoplasm | 1.5.-.-, 1.5.99.8 | AYS42_RS00435 | -
Proline dehydrogenase (trans-4-Hydroxy-L-proline) | trans-4-hydroxy-L-proline + FAD ⇌ L-1-Pyrroline-3-hydroxy-5-carboxylate + FADH2 + H+ | cytoplasm | 1.5.99.8 | AYS42_RS00435 | -
urease | H2O + 2 H+ + Urea → CO2 + 2 Ammonium | cytoplasm | 3.5.1.5 | (AYS42_RS00520 and (AYS42_RS00525 or AYS42_RS06830) and (AYS42_RS00525 or AYS42_RS06830)) or ((AYS42_RS00510 or WP_000583075.1) and AYS42_RS00495 and (WP_000357463.1 or AYS42_RS00505) and (AYS42_RS00500 or WP_000238746.1)) or AYS42_RS04230 | -

Genes: AYS42_RS07335, WP_001177268.1, AYS42_RS05385, WP_000827209.1, AYS42_RS00685, AYS42_RS02455, WP_001155139.1, AYS42_RS07285, WP_001158556.1, AYS42_RS02855, AYS42_RS04455, ribA, AYS42_RS04465, AYS42_RS02505, WP_000967319.1, AYS42_RS03815, AYS42_RS01460, WP_000860916.1, WP_001197199.1, WP_000404538.1, AYS42_RS06505, AYS42_RS00435, AYS42_RS00520, AYS42_RS00525, AYS42_RS06830, AYS42_RS00510, WP_000583075.1, AYS42_RS00495, WP_000357463.1, AYS42_RS00505, AYS42_RS00500, WP_000238746.1, AYS42_RS04230

Subsystem: Arginine and proline metabolism